alpha-Linolenic acid metabolism - Sphingobacterium sp. B29
KEGG pathway sphn00592
Organism: Sphingobacterium sp. B29 (Prokaryotes > Bacteria > Bacteroidota > Sphingobacterium)
Projected from a reference pathway through KEGG orthologs, so not all of it need apply to this organism.
Class: Metabolism > Lipid metabolism

Reactions:
3-Oxo-OPC8-CoA => OPC6-CoA. OPC6-CoA + Acetyl-CoA <=> CoA + 3-Oxo-OPC8-CoA (R07891, EC 2.3.1.16). Catalysed by acetyl-CoA acyltransferase: BV902_26330.
3-Oxo-OPC6-CoA => OPC4-CoA. OPC4-CoA + Acetyl-CoA <=> CoA + 3-Oxo-OPC6-CoA (R07895, EC 2.3.1.16). Catalysed by acetyl-CoA acyltransferase: BV902_26330.
3-Oxo-OPC4-CoA => (+)-7-Isojasmonic acid CoA. (+)-7-Isojasmonic acid CoA + Acetyl-CoA <=> CoA + 3-Oxo-OPC4-CoA (R07899, EC 2.3.1.16). Catalysed by acetyl-CoA acyltransferase: BV902_26330.
